Ubiquinone and other terpenoid-quinone biosynthesis in Limosilactobacillus reuteri MM4-1A
Subsystem of Lactobacillus_reuteri_MM4_1A_ (opencobra/cobratoolbox), a genome-scale metabolic model of Limosilactobacillus reuteri MM4-1A. It holds 7 reactions and 5 genes.

1. S-adenosylmethione:2-demthylmenaquinone methyltransferase (menaquinone 8)
   2-Demethylmenaquinone 8 + S-Adenosyl-L-methionine ⇌ proton + S-Adenosyl-L-homocysteine + Menaquinone 8  (cytosol)
   Genes: 548485.3.peg.919

2. 2-heptaprenyl-1,4-naphthoquinone methyltransferase (EC 2.1.1.163)
   S-Adenosyl-L-methionine + Demethylphylloquinone ⇌ proton + S-Adenosyl-L-homocysteine + phylloquinone  (cytosol)
   Genes: 548485.3.peg.919 or 548485.3.peg.919

3. R04987
   proton + Nicotinamide adenine dinucleotide phosphate - reduced + O2 + 2-Octaprenylphenol → Water + Nicotinamide adenine dinucleotide phosphate + 2-Octaprenyl-6-hydroxyphenol  (cytosol)
   Genes: 548485.3.peg.1292

4. o-succinylbenzoate-CoA ligase, EC 6.2.1.26
   Coenzyme A + ATP + o-Succinylbenzoate → AMP + Diphosphate + O-Succinylbenzoyl-CoA  (cytosol)
   Genes: 548485.3.peg.1230

5. naphthoate synthase, EC 4.1.3.36
   O-Succinylbenzoyl-CoA → Coenzyme A + 1,4-Dihydroxy-2-naphthoate  (cytosol)
   Genes: 548485.3.peg.1229

6. 1,4-dihydroxy-2-naphthoate octaprenyltransferase (EC 2.5.1.74)
   1,4-Dihydroxy-2-naphthoate + Phytyl diphosphate ⇌ proton + carbon dioxide + Diphosphate + Demethylphylloquinone  (cytosol)
   Genes: 548485.3.peg.916

7. 1,4-dihydroxy-2-naphthoate octaprenyltransferase, EC 2.5.1.74
   proton + 1,4-Dihydroxy-2-naphthoate + all-trans-Octaprenyl diphosphate → carbon dioxide + Diphosphate + 2-Demethylmenaquinol 8  (cytosol)
   Genes: 548485.3.peg.916

Genes: 548485.3.peg.919, 548485.3.peg.916, 548485.3.peg.1292, 548485.3.peg.1229, 548485.3.peg.1230